One subsystem of AGORA2 Streptococcus agalactiae LMG 15092, a genome-scale metabolic model of Streptococcus agalactiae LMG 15092, version 2.01: 29 reactions and 27 genes.

reaction | equation | compartment | EC | gene rule | PMID
4-amino-4-deoxychorismate synthase | chorismate + L-glutamine => 4-amino-4-deoxychorismate + L-glutamate | cytosol | 2.6.1.85 | 1154821.3.564_22.peg or 1154821.3.922_21.peg | -
4-aminobenzoate synthase | 4-amino-4-deoxychorismate => 4-Aminobenzoate + H+ + Pyruvate | cytosol | 4.1.3.38 | 1154821.3.564_22.peg | -
dihydropteroate synthase | 2-Amino-4-hydroxy-6-hydroxymethyl-7,8-dihydropteridine + 4-Aminobenzoate => Dihydropteroate + H2O | cytosol | 2.5.1.15 | (SAG0088_RS112550 or folP) or aroA | -
dihydrofolate synthase | ATP + Dihydropteroate + L-glutamate => ADP + 7,8-Dihydrofolate + H+ + phosphate | cytosol | 6.3.2.12 | 1154821.3.1889_11_19.peg | -
dihydrofolate reductase | 7,8-Dihydrofolate + NADP+ <=> Folate + NADPH | cytosol | 1.5.1.3 | WP_000358401.1 or QOR44_RS06445 or SAG0088_RS113895 | -
Dihydrofolate Reductase | 7,8-Dihydrofolate + H+ + NADPH <=> NADP+ + 5,6,7,8-Tetrahydrofolate | cytosol | 1.5.1.3 | 1154821.3.1617_12.peg | -
5-Formyltetrahydrofolate:L-glutamate N-formiminotransferase | 5-formyltetrahydrofolate(2-) + L-glutamate <=> H+ + N-Formyl-L-glutamate + 5,6,7,8-Tetrahydrofolate | cytosol | - | fmt or SAG0088_RS118235 | -
TetrahydrofolateL-glutamate gamma-ligase (ADP-forming) | ATP + L-glutamate + 5,6,7,8-Tetrahydrofolate => ADP + H+ + phosphate + Tetrahydrofolyl-[Glu](2) | cytosol | 6.3.2.17 | 1154821.3.1889_11_19.peg | -
Formate-Tetrahydrofolate Ligase | ATP + Formate + 5,6,7,8-Tetrahydrofolate => 10-Formyltetrahydrofolate + ADP + phosphate | cytosol | 6.3.2.17 | SAG0088_RS118475 or WP_000845314.1 | -
Folylpolyglutamate Synthetase (10Fthf) | 10-Formyltetrahydrofolate + ATP + 4 L-glutamate => 10-formyltetrahydrofolate-[Glu](5) + ADP + 3 H2O + H+ + phosphate | cytosol | 6.3.2.17 | SAG0088_RS112540 and (SAG0088_RS112540 or WP_000222112.1) | -
Methenyltetrahydrofolate Cyclohydrolase | H2O + 5,10-Methenyltetrahydrofolate <=> 10-Formyltetrahydrofolate + H+ | cytosol | 3.5.4.9 | (WP_000845314.1 or SAG0088_RS118475) or (SAG0088_RS117060 and SAG0088_RS117060) | -
Glutamate formiminotransferase (EC 2.1.2.5) @ Glutamate formyltransferase | 5-Formiminotetrahydrofolate + L-glutamate <=> N-Formimidoyl-L-glutamate + H+ + 5,6,7,8-Tetrahydrofolate | cytosol | 2.1.2.5 | fmt or SAG0088_RS118235 | -
Glycine Cleavage System | Glycine + NAD+ + 5,6,7,8-Tetrahydrofolate => CO2 + 5,10-Methylenetetrahydrofolate + NADH + Ammonium | cytosol | 2.1.2.10 | WP_000685109.1 or SAG0088_RS119070 | -
Methylenetetrahydrofolate Dehydrogenase (NADP) | 5,10-Methylenetetrahydrofolate + NADP+ <=> 5,10-Methenyltetrahydrofolate + NADPH | cytosol | 1.5.1.5 | SAG0088_RS117060 and SAG0088_RS117060 | -
aminomethyltransferase | 5-formyltetrahydrofolate(2-) + H+ <=> H2O + 5,10-Methenyltetrahydrofolate | cytosol | - | SAG0088_RS119070 or WP_000685109.1 | -
rxn03005 | N2-Formyl-N1-(5-phospho-D-ribosyl)glycinamide + 2 H+ + 5,6,7,8-Tetrahydrofolate <=> N1-(5-Phospho-D-ribosyl)glycinamide + H2O + 5,10-Methenyltetrahydrofolate | cytosol | - | SAG0088_RS119070 or WP_000685109.1 | -
5-Methyltetrahydrofolate:NAD+ Oxidoreductase / Ec:1.5.1.20 | 5-Methyltetrahydrofolate + NAD+ <=> 2 H+ + 5,10-Methylenetetrahydrofolate + NADH | cytosol | 1.5.1.20 | - | -
dihydropteroate synthase | 2-Amino-4-hydroxy-6-hydroxymethyl-7,8-dihydropteridine diphosphate + 4-Aminobenzoate => Dihydropteroate + Diphosphate | cytosol | 2.5.1.15 | 1154821.3.1887.peg | -
alkaline phosphatase (Dihydroneopterin) | 7,8-dihydroneopterin 3-triphosphate(4-) + 3 H2O => Dihydroneopterin + 2 H+ + 3 phosphate | cytosol | 3.1.3.1 | QOR44_RS06790 | -
dihydroneopterin aldolase | Dihydroneopterin => 2-Amino-4-hydroxy-6-hydroxymethyl-7,8-dihydropteridine + glycolaldehyde | cytosol | 4.1.2.25 | 1154821.3.1886_7.peg | -
2-amino-4-hydroxy-6-hydroxymethyldihydropteridine diphosphokinase | 2-Amino-4-hydroxy-6-hydroxymethyl-7,8-dihydropteridine + ATP => 2-Amino-4-hydroxy-6-hydroxymethyl-7,8-dihydropteridine diphosphate + AMP + H+ | cytosol | 2.7.6.3 | 1154821.3.1885.peg | -
Meso-diaminopimelate D-dehydrogenase | meso-2,6-Diaminoheptanedioate + H2O + NADP+ <=> H+ + L-2-Amino-6-oxopimelate + NADPH + Ammonium | cytosol | 1.4.1.16 | WP_000200435.1 | -
Dihydroneopterin triphosphate pyrophosphatase | 7,8-dihydroneopterin 3-triphosphate(4-) + H2O => Dihydroneopterin monophosphate + H+ + Diphosphate | cytosol | 3.6.1.- | - | -
Dihydroneopterin monophosphate dephosphorylase | Dihydroneopterin monophosphate + H2O => Dihydroneopterin + phosphate | cytosol | 3.6.1.- | - | -
5-Formethyltetrahydrofolate Cyclo-Ligase | 5-formyltetrahydrofolate(2-) + ATP => ADP + 5,10-Methenyltetrahydrofolate + phosphate | cytosol | 6.3.3.2 | QOR44_RS02240 or SAG0088_RS117805 | -
GTP 7, 8-8, 9-Dihydrolase | GTP + H2O => Formamidopyrimidine nucleoside triphosphate | cytosol | 3.5.4.16 | SAG0088_RS112545 | -
Formamidopyrimidine Nucleoside Triphosphate 7, 8-8, 9-Dihydrolase | Formamidopyrimidine nucleoside triphosphate + H2O => 2,5-Diaminopyrimidine nucleoside triphosphate + Formate + H+ | cytosol | 3.5.4.16 | SAG0088_RS112545 | -
GTP 7, 8-8, 9-Dihydrolase | 2,5-Diaminopyrimidine nucleoside triphosphate => 2,5-Diamino-6-(5-triphosphoryl-3,4-trihydroxy-2-oxopentyl)- amino-4-oxopyrimidine | cytosol | 3.5.4.16 | SAG0088_RS112545 | -
2-Amino-4-Hydroxy-6- (Erythro-1, 2, 3-Trihydroxypropyl) Dihydropteridine Triphosphate 7, 8-8, 9-Dihydrolase | 7,8-dihydroneopterin 3-triphosphate(4-) + H2O => 2,5-Diamino-6-(5-triphosphoryl-3,4-trihydroxy-2-oxopentyl)- amino-4-oxopyrimidine | cytosol | 3.5.4.16 | SAG0088_RS112545 | -

Subsystem: Folate metabolism